AGORA2 Streptococcus agalactiae LMG 15090: Histidine metabolism
Organism: Streptococcus agalactiae LMG 15090
13 reactions and 5 genes.

reaction | equation | compartment | EC | gene rule | PMID
ATPPRT: ATP phosphoribosyltransferase | ATP + 5-Phospho-alpha-D-ribose 1-diphosphate -> Diphosphate + 1-(5-Phosphoribosyl)-ATP | cytosol | 2.4.2.17 | - | -
PRATPP: phosphoribosyl-ATP pyrophosphatase | Water + 1-(5-Phosphoribosyl)-ATP -> proton + Diphosphate + 1-(5-Phosphoribosyl)-AMP | cytosol | 3.6.1.31 | - | -
PRAMPC: phosphoribosyl-AMP cyclohydrolase | Water + 1-(5-Phosphoribosyl)-AMP -> 1-(5-Phosphoribosyl)-5-[(5-phosphoribosylamino)methylideneamino]imidazole-4-carboxamide | cytosol | 3.5.4.19 | - | -
PRMICI: 1-(5-phosphoribosyl)-5-[(5-phosphoribosylamino)methylideneamino)imidazole-4-carboxamide isomerase | 1-(5-Phosphoribosyl)-5-[(5-phosphoribosylamino)methylideneamino]imidazole-4-carboxamide <-> 5-[(5-phospho-1-deoxyribulos-1-ylamino)methylideneamino]-1-(5-phosphoribosyl)imidazole-4-carboxamide | cytosol | 5.3.1.16 | - | -
IG3PS: Imidazole-glycerol-3-phosphate synthase | L-glutamine + 5-[(5-phospho-1-deoxyribulos-1-ylamino)methylideneamino]-1-(5-phosphoribosyl)imidazole-4-carboxamide -> 5-Amino-1-(5-Phospho-D-ribosyl)imidazole-4-carboxamide + D-erythro-1-(Imidazol-4-yl)glycerol 3-phosphate + L-glutamate + proton | cytosol | 2.4.2.- | - | -
IGPDH: imidazoleglycerol-phosphate dehydratase | D-erythro-1-(Imidazol-4-yl)glycerol 3-phosphate -> Water + 3-(Imidazol-4-yl)-2-oxopropyl phosphate | cytosol | 4.2.1.19 | - | -
HSTPTr: Histidinol-phosphate aminotransferase (EC 2.6.1.9) | 2-Oxoglutarate + L-Histidinol phosphate <-> L-glutamate + 3-(Imidazol-4-yl)-2-oxopropyl phosphate | cytosol | 2.6.1.9 | - | -
FGLU: formimidoylglutamase | N-Formimidoyl-L-glutamate + Water + proton -> Formamide + L-glutamate | cytosol | 3.5.3.8 | SAG0086_RS116955 | -
HISTP: histidinol-phosphatase | Water + L-Histidinol phosphate -> L-Histidinol + hydrogenphosphate | cytosol | 3.1.3.15 | - | -
HISTD: histidinol dehydrogenase | Water + L-Histidinol + 2 Nicotinamide adenine dinucleotide -> 3 proton + L-histidine + 2 Nicotinamide adenine dinucleotide - reduced | cytosol | 1.1.1.23 | - | -
HISDC: Histidine Decarboxylase | proton + L-histidine -> Carbon dioxide + Histamine | cytosol | 4.1.1.22, 4.1.1.28 | SAG0086_RS113710 or WP_000019267.1 | -
IMACTD: Imidazole Acetaldeyde Dehydrogenase | Water + imidazole-4-acetaldehyde + Nicotinamide adenine dinucleotide -> 2 proton + imidazol-4-ylacetate + Nicotinamide adenine dinucleotide - reduced | cytosol | 1.2.1.3 | WP_000323650.1 | -
NFASPAH: N-Formyl-L-aspartate amidohydrolase | Water + N-Formyl-L-aspartate <-> L-aspartate + Formate | cytosol | - | SAG0086_RS118390 | -

Genes: SAG0086_RS116955, SAG0086_RS113710, WP_000019267.1, WP_000323650.1, SAG0086_RS118390